EMBL GEMs Pseudomonas protegens CHA0: Reactions with no subsystem
Organism: Pseudomonas protegens CHA0
19 reactions and 17 genes.

1. Alcohol dehydrogenase (propanol), EC 1.1.1.202
   NAD+ + 1-Propanol <=> H+ + NADH + Propanal  (cytosol)
   Genes: ercA or PPRCHA0_RS28565

2. Arsenate reductase (thioredoxin), EC 1.20.4.4
   Arsenate + Reduced thioredoxin => Arsenite + H2O + Oxidized thioredoxin  (cytosol)
   Genes: PPRCHA0_RS11440

3. CYSS2, EC 2.5.1.47
   O-Acetyl-L-serine + Thiosulfate => Acetate + S-Sulfo-L-cysteine  (cytosol)
   Genes: cysM

4. 3 hydroxyacyl CoA dehydratase  3 hydroxydodecanoyl CoA
   (S)-3-Hydroxydodecanoyl-CoA <=> H2O + Trans Dodec 2 enoyl CoA  (cytosol)
   Genes: PPRCHA0_RS14235

5. NAD(P)H-flavin oxidoreductase, EC 1.5.1.39
   Reduced FMN + NADP+ => FMN + H+ + NADPH  (cytosol)
   Genes: msuE

6. Glutaredoxin reductase, EC 1.8.4.2
   Glutaredoxin (oxidized) + 2 Reduced glutathione => Glutaredoxin (reduced) + Oxidized glutathione  (cytosol)
   Genes: grxD or grxC

7. 3 hydroxyacyl CoA dehydrogenase  acetoacetyl CoA
   Acetoacetyl-CoA + H+ + NADH <=> NAD+ + S 3 Hydroxybutyryl CoA  (cytosol)
   Genes: PPRCHA0_RS29195

8. 3 hydroxyacyl CoA dehydratase  3 hydroxybutanoyl CoA
   S 3 Hydroxybutyryl CoA <=> Crotonoyl-CoA + H2O  (cytosol)
   Genes: PPRCHA0_RS14235

9. HOPNTAL3, EC 4.1.3.39
   4-Hydroxy-2-oxopentanoate => Acetaldehyde + Pyruvate  (cytosol)

10. Alcohol dehydrogenase (ethanol, NADP), EC 1.1.1.71
   Acetaldehyde + H+ + NADPH => Ethanol + NADP+  (cytosol)
   Genes: PPRCHA0_RS21220

11. 3-ketoacyl-CoA thiolase, EC 2.3.1.9
   3-Oxohexanoyl-CoA + CoA => Acetyl-CoA + Butanoyl-CoA  (cytosol)
   Genes: fadA or PPRCHA0_RS15865 or PPRCHA0_RS03720 or PPRCHA0_RS15330

12. Hydroxymethylglutaryl CoA synthase (ir), EC 2.3.3.10
   Acetoacetyl-CoA + Acetyl-CoA + H2O => CoA + H+ + Hydroxymethylglutaryl CoA  (cytosol)
   Genes: PPRCHA0_RS30210

13. 3-ketoacyl-CoA thiolase, EC 2.3.1.9
   3-Oxooctanoyl-CoA + CoA => Acetyl-CoA + Hexanoyl-CoA (n-C6:0CoA)  (cytosol)
   Genes: fadA or PPRCHA0_RS03720 or PPRCHA0_RS15330

14. 3-ketoacyl-CoA thiolase, EC 2.3.1.9
   3-Oxodecanoyl-CoA + CoA => Acetyl-CoA + Octanoyl-CoA (n-C8:0CoA)  (cytosol)
   Genes: fadA or PPRCHA0_RS03720 or PPRCHA0_RS15330

15. 3-ketoacyl-CoA thiolase, EC 2.3.1.9
   3-Oxododecanoyl-CoA + CoA => Acetyl-CoA + Decanoyl-CoA (n-C10:0CoA)  (cytosol)
   Genes: fadA or PPRCHA0_RS03720 or PPRCHA0_RS15330

16. 3-ketoacyl-CoA thiolase, EC 2.3.1.9
   3-Oxotetradecanoyl-CoA + CoA => Acetyl-CoA + Dodecanoyl-CoA (n-C12:0CoA)  (cytosol)
   Genes: fadA or PPRCHA0_RS03720 or PPRCHA0_RS15330

17. 3-ketoacyl-CoA thiolase, EC 2.3.1.9
   3-Oxohexadecanoyl-CoA + CoA => Acetyl-CoA + Tetradecanoyl-CoA (n-C14:0CoA)  (cytosol)
   Genes: fadA or PPRCHA0_RS03720 or PPRCHA0_RS15330

18. NADH oxidase, EC 1.6.3.3
   H+ + NADH + O2 => Hydrogen peroxide + NAD+  (cytosol)
   Genes: PPRCHA0_RS02665 and PPRCHA0_RS02670

19. Biomass reaction
   0.000215957 10-Formyltetrahydrofolate + 0.497466 L-Alanine + 0.000215957 S-Adenosyl-L-methionine + 0.286451 L-Arginine + 0.233442 L-Asparagine + 0.233442 L-Aspartate + 52.4155 ATP + 0.00504062 Calcium + 0.00504062 Chloride + 0.000557809 CoA + 9.68419e-05 Co2+ + 0.129292 CTP + 0.000686609 Cu2+ + 0.0886878 L-Cysteine + 0.0253397 DATP + 0.0261638 DCTP + 0.0261638 DGTP + 0.0253397 DTTP + 0.000215957 FAD + 0.00650293 Fe2+ + 0.00756142 Fe3+ + 0.254849 L-Glutamine + 0.254849 L-Glutamate + 0.59329 Glycine + 0.208303 GTP + 47.0666 H2O + 0.0917461 L-Histidine + 0.281354 L-Isoleucine + 0.189029 Potassium + 0.436303 L-Leucine + 0.332324 L-Lysine + 0.148832 L-Methionine + 0.00840103 Magnesium + 0.000215957 5,10-Methylenetetrahydrofolate + 0.000669178 Mn2+ + 9.68419e-05 Menaquinol 8 + 0.00177318 NAD+ + 0.000432883 NADP+ + 0.179414 L-Phenylalanine + 0.214074 L-Proline + 0.000215957 Pyridoxal 5'-phosphate + 0.000215957 Riboflavin + 0.208977 L-Serine + 0.004201 Sulfate + 0.000215957 5,6,7,8-Tetrahydrofolate + 0.000215957 Thiamine diphosphate + 0.245675 L-Threonine + 0.0550478 L-Tryptophan + 0.133541 L-Tyrosine + 0.0968419 Undecaprenyl-diphospho-N-acetylmuramoyl-(N-acetylglucosamine)-L-ala-D-glu-meso-2,6-diaminopimeloyl-D-ala-D-ala + 0.139553 UTP + 0.409798 L-Valine + 0.000330231 Zinc => 52.2462 ADP + 52.2462 H+ + 52.242 Phosphate + 0.749462 Diphosphate  (cytosol)

Genes: PPRCHA0_RS21220, ercA, PPRCHA0_RS28565, PPRCHA0_RS11440, cysM, PPRCHA0_RS14235, msuE, grxD, grxC, PPRCHA0_RS29195, PPRCHA0_RS30210, fadA, PPRCHA0_RS15865, PPRCHA0_RS03720, PPRCHA0_RS15330, PPRCHA0_RS02665, PPRCHA0_RS02670